Organism: Rattus norvegicus
Category: Metabolic

Reactions and transport
1. NADH + Dihydroxyacetone phosphate + Hydrogen Ion => NAD + Glycerol 3-phosphate; enzyme: Glycerol-3-phosphate dehydrogenase [NAD(+)], cytoplasmic (Gpd1l)
2. Anteisopentacosanoyl-CoA + Glycerol 3-phosphate => Coenzyme A + LPA(a-25:0/0:0); enzyme: Glycerol-3-phosphate acyltransferase 2, mitochondrial (Gpat2)
3. Transport: LPA(a-25:0/0:0) [Mitochondrial Outer Membrane] => LPA(a-25:0/0:0) [Endoplasmic Reticulum Membrane]
4. LPA(a-25:0/0:0) + Palmityl-CoA => Coenzyme A + PA(a-25:0/16:0); enzyme: 1-acylglycerol-3-phosphate O-acyltransferase 1
5. PA(a-25:0/16:0) + Water => DG(a-25:0/16:0/0:0) + Phosphate; enzyme: Lipin 2
6. Isotetracosanoyl-CoA + DG(a-25:0/16:0/0:0) => Coenzyme A + TG(a-25:0/16:0/i-24:0); enzyme: Diacylglycerol O-acyltransferase (Dgat1)

Linked pathways
Glycolysis via Dihydroxyacetone phosphate

Proteins
Glycerol-3-phosphate dehydrogenase [NAD(+)] (Gpd1l, D3ZAP9); Glycerol-3-phosphate acyltransferase 2, mitochondrial (Gpat2, D3ZI76); 1-acylglycerol-3-phosphate O-acyltransferase 1; Lipin 2; Diacylglycerol O-acyltransferase 1 (Dgat1, Q9ERM3)

Metabolites
Anteisopentacosanoyl-CoA; Coenzyme A; DG(a-25:0/16:0/0:0); Dihydroxyacetone phosphate; Glycerol 3-phosphate; Hydrogen Ion; Isotetracosanoyl-CoA; LPA(a-25:0/0:0); NAD; NADH; PA(a-25:0/16:0); Palmityl-CoA; Phosphate; TG(a-25:0/16:0/i-24:0); Water

Summary
A triglyceride (TG, triacylglycerol, TAG, or triacylglyceride) is an ester derived from glycerol and three fatty acids. Triglycerides are the main constituents of body fat in humans and other animals, as well as vegetable fat. They are also present in the blood to enable the bidirectional transference of adipose fat and blood glucose from the liver, and are a major component of human skin oils (Wikipedia). De novo biosynthesis of triglycerides is also known as the phosphatidic acid pathway, and it is mainly associated with the liver and adipose tissue. All membrane-localized enzymes are coloured dark green in the image. First, dihydroxyacetone phosphate (or glycerone phosphate) from glycolysis is used by the cytosolic enzyme glycerol-3-phosphate dehydrogenase [NAD(+)] to synthesize sn-glycerol 3-phosphate. Second, the mitochondrial outer membrane enzyme glycerol-3-phosphate acyltransferase esterifies an acyl-group to the sn-1 position of sn-glycerol 3-phosphate to form 1-acyl-sn-glycerol 3-phosphate (lysophosphatidic acid or LPA). The next three steps are localized to the endoplasmic reticulum membrane. The enzyme 1-acyl-sn-glycerol-3-phosphate acyltransferase converts LPA into phosphatidic acid (1,2-diacyl-sn-glycerol 3-phosphate) by esterifying an acyl-group to the sn-2 position of the glycerol backbone. Next, magnesium-dependent phosphatidate phosphatase catalyzes the conversion of phosphatidic acid into diacylglycerol. Last, the enzyme diacylglycerol O-acyltransferase synthesizes triacylglycerol from diacylglycerol and a fatty acyl-CoA.

Pathway: De Novo Triacylglycerol Biosynthesis TG(a-25:0/16:0/i-24:0) (SMP0107059, PW108100)